One subsystem of Lactobacillus rhamnosus strain Lrh4 (Tjmoutinho/Lactobacillus), a genome-scale metabolic model of Lacticaseibacillus rhamnosus: 5 reactions and 7 genes.
The model file names no subsystems; reactions are grouped by the subsystem or pathway that their identifiers have in BiGG, VMH, KEGG or MetaCyc, so a group may be only a fragment of its pathway.

reaction | equation | compartment | EC | gene rule | PMID
L-cysteinylglycine dipeptidase | H2O + Cys-Gly ⇌ Glycine + L-Cysteine | cytosol | 3.4.11.1, 3.4.11.2, 3.4.11.23 | 47715_._155_._peg_._2155 or (47715_._155_._peg_._2111 or 47715_._155_._peg_._522) | -
L-Glutamate:L-cysteine gamma-ligase (ADP-forming) | ATP + L-Glutamate + L-Cysteine → ADP + Phosphate + H+ + gamma-Glutamylcysteine | cytosol | 6.3.2.2 | 47715_._155_._peg_._2322 or 47715_._155_._peg_._2323 | -
glutathione gamma-glutamylaminopeptidase | L-Glutamate + Cys-Gly → H2O + GSH | cytosol | 2.3.2.2, 3.4.19.13 | - | -
Glutathione:hydrogen-peroxide oxidoreductase | H2O2 + 2 GSH → 2 H2O + Oxidized glutathione | cytosol | 1.11.1.9 | 47715_._155_._peg_._1916 or 47715_._155_._peg_._1916 | -
Thiosulfate:thiol sulfurtransferase | 2 GSH + H2S2O3 ⇌ H+ + Sulfite + Oxidized glutathione + H2S | cytosol | 2.8.1.3 | 47715_._155_._peg_._589 | -

Subsystem: Glutathione metabolism